Galactose metabolism in Proteus penneri ATCC 35198
Subsystem of AGORA 1.03 Proteus penneri ATCC 35198, a genome-scale metabolic model of Proteus penneri ATCC 35198. It holds 6 reactions and 6 genes.

reaction | equation | compartment | EC | gene rule | PMID
2-dehydro-3-deoxy-6-phosphogalactonate aldolase | 2-Dehydro-3-deoxy-D-galactonate 6-phosphate <=> Glyceraldehyde 3-phosphate + pyruvate | cytosol | 4.1.2.21, 4.1.2.55 | g.1703.peg.2607 | -
Tagatose-bisphosphate aldolase | D-Tagatose 1,6-biphosphate <=> Dihydroxyacetone phosphate + Glyceraldehyde 3-phosphate | cytosol | 4.1.2.40 | g.1703.peg.4662 | -
Galactokinase | ATP + D-Galactose => ADP + (2R,3R,4S,5R,6R)-3,4,5-trihydroxy-6-(hydroxymethyl)oxan-2-yl phosphate + H+ | cytosol | - | g.1703.peg.4631 | -
Galactose-1-Phosphate Uridylyltransferase | (2R,3R,4S,5R,6R)-3,4,5-trihydroxy-6-(hydroxymethyl)oxan-2-yl phosphate + H+ + UTP <=> Diphosphate + UDP-D-galactose(2-) | cytosol | 2.7.7.10, 2.7.7.64 | g.1703.peg.4726 | -
UDPglucose 4-Epimerase | UDPglucose <=> UDP-D-galactose(2-) | cytosol | 5.1.3.2 | g.1703.peg.4025 | -
UTP-Glucose-1-Phosphate Uridylyltransferase | D-Glucose 1-phosphate + H+ + UTP <=> Diphosphate + UDPglucose | cytosol | - | g.1703.peg.2865 | -